Path2Models BMID000000141786: Xylene degradation
Organism: Streptococcus macedonicus (strain ACA-DC 198)
2 reactions and 2 genes.
The model assigns no subsystems; reactions are grouped by the KEGG pathway of their KEGG reaction, so a group may be only a fragment of its pathway. Arrows are two-way because the pipeline did not curate directions.

reaction | equation | compartment | EC | gene rule | PMID
MNXR353_i: acetaldehyde:NAD+ oxidoreductase (CoA-acetylating) | H(+) + NADH(2-) + acetyl-CoA(4-) <-> CoA + acetaldehyde + NAD(+) | intracellular | 1.2.1.10 | SMA_0243 | -
MNXR30526_i: 2-Hydroxy-5-methyl-cis,cis-muconate 2-Oxo-5-methyl-cis-muconate isomerase | 2-Hydroxy-5-methyl-cis,cis-muconate <-> 5-methyl-2-oxo-3-hexene-1,6-dioate | intracellular | 5.3.2.- | SMA_0961 | -